Vitamin B6 metabolism in Gardnerella vaginalis
Subsystem of 2702.103 (emmamglass/bacterialvaginosis_interactions), a genome-scale metabolic model of Gardnerella vaginalis. It holds 3 reactions and 2 genes.
The model file names no subsystems; reactions are grouped by the subsystem or pathway that their identifiers have in BiGG, VMH, KEGG or MetaCyc, so a group may be only a fragment of its pathway.
Gene identifiers with a prefix, such as gvh:HMPREF9231_0704, appear to be sequence matches in KEGG and can belong to other species.

reaction | equation | compartment | EC | gene rule | PMID
O-Phospho-4-hydroxy-L-threonine phospho-lyase (adding water) | 4-(Phosphonooxy)-threonine + H2O => 4-Hydroxy-L-threonine + Phosphate | cytosol | 4.2.3.1 | gvh:HMPREF9231_0704 | -
PYRIDOXINE-4-DEHYDROGENASE-RXN | Pyridoxol + NADP <=> Pyridoxal + NADPH + H+ | cytosol | 1.1.1.65 | gvg:HMPREF0421_20336 | -
pyridoxal-5'-phosphate phosphohydrolase | Pyridoxal phosphate + H2O => Pyridoxal + Phosphate | cytosol | 3.1.3.74 | - | -

Genes: gvh:HMPREF9231_0704, gvg:HMPREF0421_20336